A KEGG organism pathway
Organism: Paenibacillus nuruki (Prokaryotes > Bacteria > Bacilli > Paenibacillus) (part 4 of 7)
Derived from the reference map by orthology, which does not show that the pathway is active here.

Reaction sequence 57:
1. L-Glutamine <=> Carbamoyl phosphate. 2 ATP + L-Glutamine + HCO3- + H2O <=> 2 ADP + Orthophosphate + L-Glutamate + Carbamoyl phosphate (R00575, EC 6.3.5.5). Catalysed by carbamoyl-phosphate synthase large subunit: carB (AASFL403_03775); carbamoyl-phosphate synthase small subunit: AASFL403_03770.
2. Carbamoyl phosphate <=> N-Carbamoyl-L-aspartate. Carbamoyl phosphate + L-Aspartate <=> Orthophosphate + N-Carbamoyl-L-aspartate (R01397, EC 2.1.3.2). Catalysed by aspartate carbamoyltransferase catalytic subunit: AASFL403_03760.
3. N-Carbamoyl-L-aspartate <=> (S)-Dihydroorotate. (S)-Dihydroorotate + H2O <=> N-Carbamoyl-L-aspartate (R01993, EC 3.5.2.3). Catalysed by dihydroorotase: AASFL403_03765.
4. (S)-Dihydroorotate <=> Orotate. (S)-Dihydroorotate + Quinone <=> Orotate + Hydroquinone (R01868, EC 1.3.5.2). Catalysed by dihydroorotate dehydrogenase: AASFL403_10990. Alternatively: (S)-Dihydroorotate + NAD+ <=> Orotate + H+ + NADH (R01869, EC 1.3.1.14). Catalysed by dihydroorotate dehydrogenase electron transfer subunit: AASFL403_19715; dihydroorotate dehydrogenase (NAD+) catalytic subunit: AASFL403_19720.
5. Orotate + 5-Phospho-alpha-D-ribose 1-diphosphate <=> Orotidine 5'-phosphate. Orotidine 5'-phosphate + Diphosphate <=> Orotate + 5-Phospho-alpha-D-ribose 1-diphosphate (R01870, EC 2.4.2.10). Catalysed by orotate phosphoribosyltransferase: pyrE (AASFL403_03785).
6. Orotidine 5'-phosphate <=> UMP. Orotidine 5'-phosphate <=> UMP + CO2 (R00965, EC 4.1.1.23). Catalysed by orotidine-5'-phosphate decarboxylase: pyrF (AASFL403_03780).

Reaction sequence 58 (genes listed for only part of it):
1. Sulfur-carrier protein <=> Adenylyl-[sulfur-carrier protein]. Sulfur-carrier protein + ATP <=> Adenylyl-[sulfur-carrier protein] + Diphosphate (R07459, EC 2.7.7.73). Catalysed by sulfur carrier protein ThiS adenylyltransferase: AASFL403_06210.
2. Adenylyl-[sulfur-carrier protein] <=> Thiocarboxy-[sulfur-carrier protein]. [Enzyme]-S-sulfanylcysteine + Adenylyl-[sulfur-carrier protein] + Reduced acceptor <=> AMP + Thiocarboxy-[sulfur-carrier protein] + [Enzyme]-cysteine + Acceptor (R07461, EC 2.8.1.4). Catalysed by tRNA uracil 4-sulfurtransferase: AASFL403_03560.
3. New starting compound: Glycine <=> Iminoglycine. Glycine + Oxygen <=> Iminoglycine + Hydrogen peroxide (R07463, EC 1.4.3.19). Catalysed by glycine oxidase: thiO (AASFL403_06195).
4. 1-Deoxy-D-xylulose 5-phosphate + Iminoglycine + Thiocarboxy-[sulfur-carrier protein] <=> 2-[(2R,5Z)-2-Carboxy-4-methylthiazol-5(2H)-ylidene]ethyl phosphate. 1-Deoxy-D-xylulose 5-phosphate + Iminoglycine + Thiocarboxy-[sulfur-carrier protein] <=> 2-[(2R,5Z)-2-Carboxy-4-methylthiazol-5(2H)-ylidene]ethyl phosphate + Sulfur-carrier protein + 2 H2O (R10247, EC 2.8.1.10). Catalysed by thiazole synthase: AASFL403_06205.
5. 2-[(2R,5Z)-2-Carboxy-4-methylthiazol-5(2H)-ylidene]ethyl phosphate <=> 2-(2-Carboxy-4-methylthiazol-5-yl)ethyl phosphate (R09977, EC 5.3.99.10). Catalysed by thiazole tautomerase (transcriptional regulator TenI): AASFL403_06190.
6. New starting compound: Aminoimidazole ribotide <=> 4-Amino-2-methyl-5-(phosphooxymethyl)pyrimidine. Reaction R03472. No gene is listed for this step.
7. 4-Amino-2-methyl-5-(phosphooxymethyl)pyrimidine <=> 4-Amino-5-hydroxymethyl-2-methylpyrimidine diphosphate. Reaction R04509 (AASFL403_15555, AASFL403_15655), as in step 3 of reaction sequence 42.
8. 4-Amino-5-hydroxymethyl-2-methylpyrimidine diphosphate + 2-(2-Carboxy-4-methylthiazol-5-yl)ethyl phosphate <=> Thiamin monophosphate. 4-Amino-5-hydroxymethyl-2-methylpyrimidine diphosphate + 2-(2-Carboxy-4-methylthiazol-5-yl)ethyl phosphate <=> Thiamin monophosphate + Diphosphate + CO2 (R10712, EC 2.5.1.3). Catalysed by thiamine-phosphate pyrophosphorylase: AASFL403_15550.
9. Thiamin monophosphate <=> Thiamin diphosphate. Reaction R00617. No gene is listed for this step.

Reaction sequence 59:
1. Chorismate <=> Anthranilate. Chorismate + Ammonia <=> Anthranilate + Pyruvate + H2O (R00985, EC 4.1.3.27). Catalysed by anthranilate synthase component I: trpE (AASFL403_05000). Alternatively: Chorismate + L-Glutamine <=> Anthranilate + Pyruvate + L-Glutamate (R00986, EC 4.1.3.27). Catalysed by anthranilate synthase component I: trpE.
2. Anthranilate <=> N-(5-Phospho-D-ribosyl)anthranilate. N-(5-Phospho-D-ribosyl)anthranilate + Diphosphate <=> Anthranilate + 5-Phospho-alpha-D-ribose 1-diphosphate (R01073, EC 2.4.2.18). Catalysed by anthranilate phosphoribosyltransferase: AASFL403_05005.
3. N-(5-Phospho-D-ribosyl)anthranilate <=> 1-(2-Carboxyphenylamino)-1-deoxy-D-ribulose 5-phosphate (R03509, EC 5.3.1.24). Catalysed by phosphoribosylanthranilate isomerase: AASFL403_05015.
4. 1-(2-Carboxyphenylamino)-1-deoxy-D-ribulose 5-phosphate <=> Indoleglycerol phosphate. 1-(2-Carboxyphenylamino)-1-deoxy-D-ribulose 5-phosphate <=> Indoleglycerol phosphate + CO2 + H2O (R03508, EC 4.1.1.48). Catalysed by indole-3-glycerol phosphate synthase: trpC (AASFL403_05010).
5. Indoleglycerol phosphate <=> L-Tryptophan. L-Serine + Indoleglycerol phosphate <=> L-Tryptophan + D-Glyceraldehyde 3-phosphate + H2O (R02722, EC 4.2.1.20). Catalysed by tryptophan synthase alpha chain: trpA (AASFL403_05025); tryptophan synthase beta chain: trpB (AASFL403_05020).

Reaction sequence 60 (genes listed for only part of it):
1. Oxaloacetate + Propanoyl-CoA <=> 2-Methylcitrate. 2-Methylcitrate + CoA <=> Propanoyl-CoA + Oxaloacetate + H2O (R00931, EC 2.3.3.5). Catalysed by 2-methylcitrate synthase: AASFL403_11585.
2. 2-Methylcitrate <=> 2-Methyl-trans-aconitate. Reaction R11263. No gene is listed for this step.
3. 2-Methyl-trans-aconitate <=> (Z)-But-2-ene-1,2,3-tricarboxylate. Reaction R11264. No gene is listed for this step.
4. (Z)-But-2-ene-1,2,3-tricarboxylate <=> (2S,3R)-3-Hydroxybutane-1,2,3-tricarboxylate. (2S,3R)-3-Hydroxybutane-1,2,3-tricarboxylate <=> (Z)-But-2-ene-1,2,3-tricarboxylate + H2O (R04425, EC 4.2.1.99). Catalysed by aconitate hydratase A / 2-methylisocitrate dehydratase: acnA.
5. (2S,3R)-3-Hydroxybutane-1,2,3-tricarboxylate <=> Succinate. Reaction R00409. No gene is listed for this step.
6. Succinate <=> Fumarate. Reaction R02164 (sdhA, sdhB, AASFL403_01210), as in step 8 of reaction sequence 2.
7. Fumarate <=> (S)-Malate. Reaction R01082 (fumC), as in step 9 of reaction sequence 2.
8. (S)-Malate <=> Oxaloacetate. Reaction R00342 (mdh), as in step 10 of reaction sequence 2. Alternatively: Reaction R00361 (AASFL403_19205), as in step 10 of reaction sequence 2.

Reaction sequence 61 (genes listed for only part of it):
1. Xanthine <=> Urate. Reaction R02103 (pucD, AASFL403_10490, AASFL403_10480), as in step 7 of reaction sequence 23.
2. Urate <=> 5-Hydroxyisourate. Urate + NADH + H+ + Oxygen <=> 5-Hydroxyisourate + NAD+ + H2O (R09514, EC 1.14.13.113). Catalysed by FAD-dependent urate hydroxylase: AASFL403_11435.
3. 5-Hydroxyisourate <=> 5-Hydroxy-2-oxo-4-ureido-2,5-dihydro-1H-imidazole-5-carboxylate. 5-Hydroxyisourate + H2O <=> 5-Hydroxy-2-oxo-4-ureido-2,5-dihydro-1H-imidazole-5-carboxylate (R06601, EC 3.5.2.17). Catalysed by 5-hydroxyisourate hydrolase: uraH (AASFL403_10530).
4. 5-Hydroxy-2-oxo-4-ureido-2,5-dihydro-1H-imidazole-5-carboxylate <=> (S)-Allantoin. 5-Hydroxy-2-oxo-4-ureido-2,5-dihydro-1H-imidazole-5-carboxylate <=> (S)-Allantoin + CO2 (R06604, EC 4.1.1.97). Catalysed by 2-oxo-4-hydroxy-4-carboxy-5-ureidoimidazoline decarboxylase: AASFL403_10535.
5. (S)-Allantoin <=> Allantoate. (S)-Allantoin + H2O <=> Allantoate (R02425, EC 3.5.2.5). Catalysed by allantoinase: AASFL403_10525.
6. Allantoate <=> Urea. Reaction R02422. No gene is listed for this step.

Reaction sequence 62 (genes listed for only part of it):
1. Chorismate <=> 3-[(1-Carboxyvinyl)oxy]benzoate. Chorismate <=> 3-[(1-Carboxyvinyl)oxy]benzoate + H2O (R10666, EC 4.2.1.151). Catalysed by chorismate dehydratase: AASFL403_04965.
2. 3-[(1-Carboxyvinyl)oxy]benzoate <=> 6-Amino-6-deoxyfutalosine. S-Adenosyl-L-methionine + 3-[(1-Carboxyvinyl)oxy]benzoate + H2O <=> 6-Amino-6-deoxyfutalosine + L-Methionine + HCO3- (R10667, EC 2.5.1.120). Catalysed by aminodeoxyfutalosine synthase: mqnE (AASFL403_01095).
3. 6-Amino-6-deoxyfutalosine <=> Futalosine. Reaction R10695. No gene is listed for this step.
4. Futalosine <=> Dehypoxanthine futalosine. Futalosine + H2O <=> Dehypoxanthine futalosine + Hypoxanthine (R08587, EC 3.2.2.26). Catalysed by futalosine hydrolase: AASFL403_14755.
5. Dehypoxanthine futalosine <=> Cyclic dehypoxanthine futalosine. Dehypoxanthine futalosine + S-Adenosyl-L-methionine <=> Cyclic dehypoxanthine futalosine + 5'-Deoxyadenosine + L-Methionine (R08588, EC 1.21.98.1). Catalysed by cyclic dehypoxanthinyl futalosine synthase: mqnC (AASFL403_12520).
6. Cyclic dehypoxanthine futalosine <=> 1,4-Dihydroxy-6-naphthoate. Cyclic dehypoxanthine futalosine <=> 1,4-Dihydroxy-6-naphthoate + Glycerone (R08589, EC 4.1.99.29). Catalysed by 5,8-dihydroxy-2-naphthoate synthase: AASFL403_14760.

Reaction sequence 63 (genes listed for only part of it):
1. D-Glucuronate <=> D-Fructuronate (R01482, EC 5.3.1.12). Catalysed by glucuronate isomerase: uxaC.
2. D-Fructuronate <=> D-Mannonate. Reaction R02454. No gene is listed for this step.
3. D-Mannonate <=> 2-Dehydro-3-deoxy-D-gluconate. D-Mannonate <=> 2-Dehydro-3-deoxy-D-gluconate + H2O (R05606, EC 4.2.1.8). Catalysed by mannonate dehydratase: uxuA (AASFL403_14630).
4. 2-Dehydro-3-deoxy-D-gluconate <=> 2-Dehydro-3-deoxy-6-phospho-D-gluconate. Reaction R01541 (AASFL403_02220, AASFL403_15755), as in step 4 of reaction sequence 30.
5. 2-Dehydro-3-deoxy-6-phospho-D-gluconate <=> Pyruvate + D-Glyceraldehyde 3-phosphate. Reaction R05605 (AASFL403_02225), as in step 5 of reaction sequence 30.

Reaction sequence 64 (genes listed for only part of it):
1. L-Serine <=> O-Phospho-L-serine. Reaction R12344. No gene is listed for this step.
2. O-Phospho-L-serine <=> N-[(2S)-2-Amino-2-carboxyethyl]-L-glutamate. Reaction R11705. No gene is listed for this step.
3. N-[(2S)-2-Amino-2-carboxyethyl]-L-glutamate <=> L-2,3-Diaminopropanoate. Reaction R11655. No gene is listed for this step.
4. L-2,3-Diaminopropanoate + Citrate <=> 2-[(L-Alanin-3-ylcarbamoyl)methyl]-2-hydroxybutanedioate. ATP + L-2,3-Diaminopropanoate + Citrate <=> AMP + Diphosphate + 2-[(L-Alanin-3-ylcarbamoyl)methyl]-2-hydroxybutanedioate (R12308, EC 6.3.2.54). Catalysed by L-2,3-diaminopropanoate---citrate ligase: AASFL403_08175.
5. 2-[(L-Alanin-3-ylcarbamoyl)methyl]-2-hydroxybutanedioate <=> 2-[(2-Aminoethylcarbamoyl)methyl]-2-hydroxybutanedioate. 2-[(L-Alanin-3-ylcarbamoyl)methyl]-2-hydroxybutanedioate <=> 2-[(2-Aminoethylcarbamoyl)methyl]-2-hydroxybutanedioate + CO2 (R12309, EC 4.1.1.117). Catalysed by 2-[(L-alanin-3-ylcarbamoyl)methyl]-2-hydroxybutanedioate decarboxylase: AASFL403_08160.
6. 2-[(2-Aminoethylcarbamoyl)methyl]-2-hydroxybutanedioate <=> 2-[(L-Alanin-3-ylcarbamoyl)methyl]-3-(2-aminoethylcarbamoyl)-2-hydroxypropanoate. ATP + 2-[(2-Aminoethylcarbamoyl)methyl]-2-hydroxybutanedioate + L-2,3-Diaminopropanoate <=> AMP + Diphosphate + 2-[(L-Alanin-3-ylcarbamoyl)methyl]-3-(2-aminoethylcarbamoyl)-2-hydroxypropanoate (R12311, EC 6.3.2.55). Catalysed by 2-[(L-alanin-3-ylcarbamoyl)methyl]-3-(2-aminoethylcarbamoyl)-2-hydroxypropanoate/diaminobutyryl-citryl-ethanolamine synthase: AASFL403_08170.
7. 2-[(L-Alanin-3-ylcarbamoyl)methyl]-3-(2-aminoethylcarbamoyl)-2-hydroxypropanoate <=> Staphyloferrin B. ATP + 2-[(L-Alanin-3-ylcarbamoyl)methyl]-3-(2-aminoethylcarbamoyl)-2-hydroxypropanoate + 2-Oxoglutarate <=> AMP + Diphosphate + Staphyloferrin B (R12312, EC 6.3.2.56). Catalysed by staphyloferrin B/achromobactin synthase: AASFL403_08155.

Reaction sequence 65:
1. Chorismate <=> Prephenate (R01715, EC 5.4.99.5). Catalysed by chorismate mutase: aroH (AASFL403_04995); chorismate mutase: AASFL403_01900.
2. Prephenate <=> Phenylpyruvate. Prephenate <=> Phenylpyruvate + H2O + CO2 (R01373, EC 4.2.1.51). Catalysed by prephenate dehydratase: pheA (AASFL403_01915).
3. Phenylpyruvate <=> L-Phenylalanine. L-Phenylalanine + 2-Oxoglutarate <=> Phenylpyruvate + L-Glutamate (R00694, EC 2.6.1.9). Catalysed by histidinol-phosphate aminotransferase: hisC.

Reaction sequence 66:
1. Chorismate <=> Prephenate. Reaction R01715 (aroH, AASFL403_01900), as in step 1 of reaction sequence 65.
2. Prephenate <=> 3-(4-Hydroxyphenyl)pyruvate. Prephenate + NAD+ <=> 3-(4-Hydroxyphenyl)pyruvate + CO2 + NADH + H+ (R01728, EC 1.3.1.12). Catalysed by prephenate dehydrogenase: AASFL403_05035.
3. 3-(4-Hydroxyphenyl)pyruvate <=> L-Tyrosine. L-Tyrosine + 2-Oxoglutarate <=> 3-(4-Hydroxyphenyl)pyruvate + L-Glutamate (R00734, EC 2.6.1.9). Catalysed by histidinol-phosphate aminotransferase: hisC.

Reaction sequence 67 (genes listed for only part of it):
1. Tetrahydrofolate <=> 5,10-Methylenetetrahydrofolate. 5,10-Methylenetetrahydrofolate + Glycine + H2O <=> Tetrahydrofolate + L-Serine (R00945, EC 2.1.2.1). Catalysed by glycine hydroxymethyltransferase: AASFL403_21625.
2. 5,10-Methylenetetrahydrofolate <=> 5,10-Methenyltetrahydrofolate. 5,10-Methylenetetrahydrofolate + NADP+ <=> 5,10-Methenyltetrahydrofolate + NADPH (R01220, EC 1.5.1.5). Catalysed by methylenetetrahydrofolate dehydrogenase (NADP+) / methenyltetrahydrofolate cyclohydrolase: folD (AASFL403_04530).
3. 5,10-Methenyltetrahydrofolate <=> 10-Formyltetrahydrofolate. 5,10-Methenyltetrahydrofolate + H2O <=> 10-Formyltetrahydrofolate + H+ (R01655, EC 3.5.4.9). Catalysed by methylenetetrahydrofolate dehydrogenase (NADP+) / methenyltetrahydrofolate cyclohydrolase: folD; methenyltetrahydrofolate cyclohydrolase: AASFL403_13085.
4. 10-Formyltetrahydrofolate <=> Tetrahydrofolate. Reaction R00943. No gene is listed for this step.

Reaction sequence 68 (genes listed for only part of it):
1. Pyruvate <=> (R)-2-Methylmalate. Reaction R07399. No gene is listed for this step.
2. (R)-2-Methylmalate <=> 2-Methylmaleate. (R)-2-Methylmalate <=> 2-Methylmaleate + H2O (R03896, EC 4.2.1.35). Catalysed by 3-isopropylmalate/(R)-2-methylmalate dehydratase large subunit: leuC; 3-isopropylmalate/(R)-2-methylmalate dehydratase small subunit: AASFL403_05275.
3. 2-Methylmaleate <=> D-erythro-3-Methylmalate. 2-Methylmaleate + H2O <=> D-erythro-3-Methylmalate (R03898, EC 4.2.1.35). Catalysed by 3-isopropylmalate/(R)-2-methylmalate dehydratase large subunit: leuC; 3-isopropylmalate/(R)-2-methylmalate dehydratase small subunit: AASFL403_05275.
4. D-erythro-3-Methylmalate <=> 2-Oxobutanoate. 2-Oxobutanoate + CO2 + NADH + H+ <=> D-erythro-3-Methylmalate + NAD+ (R00994, EC 1.1.1.85). Catalysed by 3-isopropylmalate dehydrogenase: leuB.

Reaction sequence 69 (genes listed for only part of it):
1. L-Methionine <=> S-Adenosyl-L-methionine. Reaction R00177 (metK), as in step 1 of reaction sequence 8.
2. S-Adenosyl-L-methionine <=> S-Adenosyl-L-homocysteine. Reaction R10404. No gene is listed for this step.
3. S-Adenosyl-L-homocysteine <=> S-Ribosyl-L-homocysteine. Reaction R00194. No gene is listed for this step.
4. S-Ribosyl-L-homocysteine <=> L-Homocysteine. Reaction R01291. No gene is listed for this step.
5. L-Homocysteine <=> L-Cystathionine. O-Acetyl-L-serine + L-Homocysteine <=> L-Cystathionine + Acetate (R10305, EC 2.5.1.134). Catalysed by cystathionine beta-synthase (O-acetyl-L-serine): AASFL403_08260.
6. L-Cystathionine <=> L-Cysteine. L-Cystathionine + H2O <=> L-Cysteine + Ammonia + 2-Oxobutanoate (R01001, EC 4.4.1.1). Catalysed by cystathionine gamma-lyase / homocysteine desulfhydrase: AASFL403_08255.

Reaction sequence 70 (genes listed for only part of it):
1. GMP <=> Guanosine. GMP + H2O <=> Guanosine + Orthophosphate (R01227, EC 3.1.3.5). Catalysed by 5'-nucleotidase / UDP-sugar diphosphatase: AASFL403_13740.
2. Guanosine <=> Guanine. Guanosine + Orthophosphate <=> Guanine + alpha-D-Ribose 1-phosphate (R02147, EC 2.4.2.1). Catalysed by purine-nucleoside phosphorylase: AASFL403_04735; purine-nucleoside phosphorylase: deoD; purine-nucleoside/S-methyl-5'-thioadenosine phosphorylase / adenosine deaminase: pgeF; purine/pyrimidine-nucleoside phosphorylase: AASFL403_13250.
3. Guanine <=> Xanthine. Reaction R01676. No gene is listed for this step.
4. Xanthine <=> Urate. Reaction R02103 (pucD, AASFL403_10490, AASFL403_10480), as in step 7 of reaction sequence 23.

Reaction sequence 71 (genes listed for only part of it):
1. D-Fructose 6-phosphate <=> D-Mannose 6-phosphate. D-Mannose 6-phosphate <=> D-Fructose 6-phosphate (R00772, EC 5.3.1.8). Catalysed by mannose-6-phosphate isomerase: manA (AASFL403_12825); mannose-1-phosphate guanylyltransferase / mannose-6-phosphate isomerase: AASFL403_03130, AASFL403_16670.
2. D-Mannose 6-phosphate <=> D-Mannose 1-phosphate. Reaction R01818. No gene is listed for this step.
3. D-Mannose 1-phosphate <=> GDP-mannose. GTP + D-Mannose 1-phosphate <=> Diphosphate + GDP-mannose (R00885, EC 2.7.7.13). Catalysed by mannose-1-phosphate guanylyltransferase: AASFL403_11405; mannose-1-phosphate guanylyltransferase / mannose-6-phosphate isomerase: AASFL403_03130, AASFL403_16670.
4. GDP-mannose <=> GDP-4-dehydro-6-deoxy-D-mannose. Reaction R00888 (gmd), as in step 1 of reaction sequence 53.
5. GDP-4-dehydro-6-deoxy-D-mannose <=> GDP-4-amino-4,6-dideoxy-alpha-D-mannose. Reaction R10460. No gene is listed for this step.

Reaction sequence 72 (genes listed for only part of it):
1. Triacylglycerol <=> 1,2-Diacyl-sn-glycerol. Triacylglycerol + H2O <=> 1,2-Diacyl-sn-glycerol + Fatty acid (R02250, EC 3.1.1.3). Catalysed by triacylglycerol lipase: AASFL403_21520.
2. 1,2-Diacyl-sn-glycerol <=> 1-Acylglycerol. 1,2-Diacyl-sn-glycerol + H2O <=> 1-Acylglycerol + Fatty acid (R02687, EC 3.1.1.3). Catalysed by triacylglycerol lipase: AASFL403_21520.
3. 1-Acylglycerol <=> Glycerol. Reaction R01351. No gene is listed for this step.

Reaction sequence 73:
1. Starch <=> D-Glucose 1-phosphate. Starch + Orthophosphate <=> Amylose + D-Glucose 1-phosphate (R02111, EC 2.4.1.1). Catalysed by glycogen phosphorylase: AASFL403_08920; pullulanase: pulA (AASFL403_02425).
2. D-Glucose 1-phosphate <=> D-Glucose 6-phosphate (R08639, EC 5.4.2.2). Catalysed by phosphoglucomutase: AASFL403_21725.

Further reactions:
  Propenoyl-CoA <=> Propanoyl-CoA. Propanoyl-CoA + NADP+ <=> Propenoyl-CoA + NADPH + H+ (R00919, EC 1.3.1.-). Catalysed by acrylyl-CoA reductase (NADPH): AASFL403_09740.
  Catechol <=> 2-Hydroxymuconate semialdehyde. Catechol + Oxygen <=> 2-Hydroxymuconate semialdehyde (R00816, EC 1.13.11.2). Catalysed by catechol 2,3-dioxygenase: AASFL403_08480.
  4-Hydroxy-2-oxopentanoate <=> Pyruvate + Acetaldehyde. Acetaldehyde + Pyruvate <=> 4-Hydroxy-2-oxopentanoate (R00750, EC 4.1.3.39). Catalysed by 4-hydroxy 2-oxovalerate aldolase: AASFL403_12690.
  Acetaldehyde <=> Acetyl-CoA. Acetaldehyde + CoA + NAD+ <=> Acetyl-CoA + NADH + H+ (R00228, EC 1.2.1.10). Catalysed by acetaldehyde dehydrogenase / alcohol dehydrogenase: adhE (AASFL403_04420).
  4-Methylcatechol <=> 2-Hydroxy-5-methyl-cis,cis-muconic semialdehyde. 4-Methylcatechol + Oxygen <=> 2-Hydroxy-5-methyl-cis,cis-muconic semialdehyde (R05295, EC 1.13.11.2). Catalysed by catechol 2,3-dioxygenase: AASFL403_08480.
  Phosphoenolpyruvate <=> Oxaloacetate. Orthophosphate + Oxaloacetate <=> H2O + Phosphoenolpyruvate + CO2 (R00345, EC 4.1.1.31). Catalysed by phosphoenolpyruvate carboxylase: ppc (AASFL403_00075).
  2-Oxoglutarate <=> L-Glutamate. L-Glutamate + NADP+ + H2O <=> 2-Oxoglutarate + Ammonia + NADPH + H+ (R00248, EC 1.4.1.13, 1.4.1.4). Catalysed by glutamate dehydrogenase (NADP+): gdhA (AASFL403_07665); glutamate synthase (NADPH) large chain: gltB (AASFL403_13690); glutamate synthase (NADPH) small chain: gltD (AASFL403_06270).
  trans-Anhydromevalonate 5-phosphate <=> Isopentenyl phosphate. trans-Anhydromevalonate 5-phosphate <=> Isopentenyl phosphate + CO2 (R12895, EC 4.1.1.126). Catalysed by flavin prenyltransferase: ubiX (AASFL403_04960).
  D-Glycerate <=> 2-Phospho-D-glycerate. D-Glycerate + ATP <=> 2-Phospho-D-glycerate + ADP (R08572, EC 2.7.1.165). Catalysed by glycerate 2-kinase: AASFL403_19455.
  2-Phosphoglycolate <=> Glycolate. 2-Phosphoglycolate + H2O <=> Glycolate + Orthophosphate (R01334, EC 3.1.3.18). Catalysed by phosphoglycolate phosphatase: AASFL403_02235, AASFL403_11640.
  Uridine <=> alpha-D-Ribose 1-phosphate. Uridine + Orthophosphate <=> Uracil + alpha-D-Ribose 1-phosphate (R01876, EC 2.4.2.2, 2.4.2.3). Catalysed by pyrimidine-nucleoside phosphorylase: pdp (AASFL403_02600); uridine phosphorylase: AASFL403_14260; purine/pyrimidine-nucleoside phosphorylase: AASFL403_13250.
  1,4-Dihydroxy-2-naphthoate + all-trans-Polyprenyl diphosphate <=> Demethylmenaquinol. all-trans-Polyprenyl diphosphate + 1,4-Dihydroxy-2-naphthoate <=> Demethylmenaquinol + Diphosphate + CO2 (R10757, EC 2.5.1.74). Catalysed by 1,4-dihydroxy-2-naphthoate polyprenyltransferase: ubiA (AASFL403_11365).
  Demethylmenaquinol <=> Menaquinol. Demethylmenaquinol + S-Adenosyl-L-methionine <=> Menaquinol + S-Adenosyl-L-homocysteine (R09736, EC 2.1.1.163). Catalysed by demethylmenaquinone methyltransferase / 2-methoxy-6-polyprenyl-1,4-benzoquinol methylase: AASFL403_04950.
  4-Hydroxybenzoate + all-trans-Polyprenyl diphosphate <=> 4-Hydroxy-3-polyprenylbenzoate. all-trans-Polyprenyl diphosphate + 4-Hydroxybenzoate <=> 4-Hydroxy-3-polyprenylbenzoate + Diphosphate (R05000, EC 2.5.1.39). Catalysed by 4-hydroxybenzoate polyprenyltransferase: AASFL403_04955.
  4-Hydroxy-3-polyprenylbenzoate <=> 2-Polyprenylphenol. 2-Polyprenylphenol + CO2 <=> 4-Hydroxy-3-polyprenylbenzoate (R04985, EC 4.1.1.98). Catalysed by 4-hydroxy-3-polyprenylbenzoate decarboxylase: AASFL403_11440; flavin prenyltransferase: ubiX.
  2-Methoxy-6-all-trans-polyprenyl-1,4-benzoquinol <=> 5-Methoxy-2-methyl-3-(all-trans-polyprenyl)benzene-1,4-diol. S-Adenosyl-L-methionine + 2-Methoxy-6-all-trans-polyprenyl-1,4-benzoquinol <=> S-Adenosyl-L-homocysteine + 5-Methoxy-2-methyl-3-(all-trans-polyprenyl)benzene-1,4-diol (R09737, EC 2.1.1.201). Catalysed by demethylmenaquinone methyltransferase / 2-methoxy-6-polyprenyl-1,4-benzoquinol methylase: AASFL403_04950.
  UDP-glucose <=> UDP-glucuronate. UDP-glucose + H2O + 2 NAD+ <=> UDP-glucuronate + 2 NADH + 2 H+ (R00286, EC 1.1.1.22). Catalysed by UDPglucose 6-dehydrogenase: AASFL403_16660.
  beta-D-Glucuronoside <=> D-Glucuronate. H2O + beta-D-Glucuronoside <=> D-Glucuronate + Alcohol (R01478, EC 3.2.1.31). Catalysed by beta-glucuronidase: AASFL403_09075.
  Xylitol <=> D-Xylulose. Xylitol + NAD+ <=> D-Xylulose + NADH + H+ (R01896, EC 1.1.1.14). Catalysed by L-iditol 2-dehydrogenase: AASFL403_14565.
  D-Xylulose <=> D-Xylulose 5-phosphate. ATP + D-Xylulose <=> ADP + D-Xylulose 5-phosphate (R01639, EC 2.7.1.17). Catalysed by xylulokinase: xylB (AASFL403_00430).
  N-Succinyl-2-L-amino-6-oxoheptanedioate <=> N-Succinyl-LL-2,6-diaminoheptanedioate. N-Succinyl-LL-2,6-diaminoheptanedioate + 2-Oxoglutarate <=> N-Succinyl-2-L-amino-6-oxoheptanedioate + L-Glutamate (R04475, EC 2.6.1.17). Catalysed by acetylornithine/N-succinyldiaminopimelate aminotransferase: AASFL403_21985.
  Cob(II)yrinate a,c diamide <=> Adenosyl cobyrinate a,c diamide. 2 ATP + 2 Cob(II)yrinate a,c diamide + [Reduced NADPH---hemoprotein reductase] <=> 2 Triphosphate + 2 Adenosyl cobyrinate a,c diamide + [Oxidized NADPH---hemoprotein reductase] (R12184, EC 2.5.1.17). Catalysed by cob(I)alamin adenosyltransferase: AASFL403_12590.
  (GlcA)2 (GlcNAc)1 (S)1 <=> (GlcA)1 (GlcNAc)1 (S)1. G13040 + H2O <=> G09660 + D-Glucuronate (R07818, EC 3.2.1.31). Catalysed by beta-glucuronidase: AASFL403_09075.
  (3S)-3-Hydroxyadipyl-CoA <=> 3-Oxoadipyl-CoA. (3S)-3-Hydroxyadipyl-CoA + NAD+ <=> 3-Oxoadipyl-CoA + NADH + H+ (R06941, EC 1.1.1.157). Catalysed by 3-hydroxybutyryl-CoA dehydrogenase: AASFL403_05175.
  L-Leucine <=> 4-Methyl-2-oxopentanoate. L-Leucine + 2-Oxoglutarate <=> 4-Methyl-2-oxopentanoate + L-Glutamate (R01090, EC 2.6.1.42). Catalysed by branched-chain amino acid aminotransferase: AASFL403_19950.
  4-Methyl-2-oxopentanoate + Thiamin diphosphate <=> 3-Methyl-1-hydroxybutyl-ThPP + CO2 (R07601, EC 1.2.4.4). Catalysed by 2-oxoisovalerate dehydrogenase E1 component subunit alpha: AASFL403_04680; 2-oxoisovalerate dehydrogenase E1 component subunit beta: AASFL403_04685.
  3-Methyl-1-hydroxybutyl-ThPP + Enzyme N6-(lipoyl)lysine <=> [Dihydrolipoyllysine-residue (2-methylpropanoyl)transferase] S-(3-methylbutanoyl)dihydrolipoyllysine + Thiamin diphosphate (R07602, EC 1.2.4.4). Catalysed by 2-oxoisovalerate dehydrogenase E1 component subunit alpha: AASFL403_04680; 2-oxoisovalerate dehydrogenase E1 component subunit beta: AASFL403_04685.
  [Dihydrolipoyllysine-residue (2-methylpropanoyl)transferase] S-(3-methylbutanoyl)dihydrolipoyllysine <=> 3-Methylbutanoyl-CoA + Enzyme N6-(dihydrolipoyl)lysine. 3-Methylbutanoyl-CoA + Enzyme N6-(dihydrolipoyl)lysine <=> CoA + [Dihydrolipoyllysine-residue (2-methylpropanoyl)transferase] S-(3-methylbutanoyl)dihydrolipoyllysine (R04097, EC 2.3.1.168). Catalysed by 2-oxoisovalerate dehydrogenase E2 component (dihydrolipoyl transacylase): AASFL403_04690.
  Anthraniloyl-CoA <=> 2-Methylquinolin-4-ol. Anthraniloyl-CoA + 2 Malonyl-CoA <=> 2-Methylquinolin-4-ol + 3 CO2 + 3 CoA (R12049, EC 2.3.1.-). Catalysed by acyl carrier protein: acpP (AASFL403_10370).
  Indoleglycerol phosphate <=> Indole. Indoleglycerol phosphate <=> Indole + D-Glyceraldehyde 3-phosphate (R02340, EC 4.2.1.20). Catalysed by tryptophan synthase alpha chain: trpA; tryptophan synthase beta chain: trpB.
  Acetate <=> Acetyl-CoA. ATP + Acetate + CoA <=> AMP + Diphosphate + Acetyl-CoA (R00235, EC 6.2.1.1). Catalysed by acetyl-CoA synthetase: AASFL403_08075, acsA (AASFL403_08955).
  5,10-Methylenetetrahydrofolate <=> 5-Methyltetrahydrofolate. 5-Methyltetrahydrofolate + NAD+ <=> 5,10-Methylenetetrahydrofolate + NADH + H+ (R07168, EC 1.5.1.54). Catalysed by methionine synthase / methylenetetrahydrofolate reductase (NADH): AASFL403_04150.
  2-Oxo-3-hydroxy-4-phosphobutanoate <=> O-Phospho-4-hydroxy-L-threonine. O-Phospho-4-hydroxy-L-threonine + 2-Oxoglutarate <=> 2-Oxo-3-hydroxy-4-phosphobutanoate + L-Glutamate (R05085, EC 2.6.1.52). Catalysed by phosphoserine aminotransferase: serC.
  Pyridoxine phosphate <=> Pyridoxal phosphate. Pyridoxine phosphate + Oxygen <=> Hydrogen peroxide + Pyridoxal phosphate (R00278, EC 1.4.3.5). Catalysed by pyridoxamine 5'-phosphate oxidase: AASFL403_21390.
  Phosphoenolpyruvate <=> 3-Phosphonopyruvate (R00661, EC 5.4.2.9). Catalysed by phosphoenolpyruvate phosphomutase: AASFL403_21920.
  3-Phosphonopyruvate <=> Phosphonoacetaldehyde. 3-Phosphonopyruvate <=> Phosphonoacetaldehyde + CO2 (R04053, EC 4.1.1.82). Catalysed by phosphonopyruvate decarboxylase: AASFL403_21925.
  Thiamin monophosphate <=> Thiamine. Thiamin monophosphate + H2O <=> Thiamine + Orthophosphate (R02135, EC 3.1.3.1, 3.1.3.100). Catalysed by alkaline phosphatase: AASFL403_09375, AASFL403_20180; ribosome biogenesis GTPase / thiamine phosphate phosphatase: rsgA (AASFL403_04225), rsgA (AASFL403_08305).
  Thiamine <=> Thiamin diphosphate. ATP + Thiamine <=> AMP + Thiamin diphosphate (R00619, EC 2.7.6.2). Catalysed by thiamine pyrophosphokinase: AASFL403_06220.
  2-trans,6-trans-Farnesal <=> Farnesoic acid. 2-trans,6-trans-Farnesal + NAD+ + H2O <=> Farnesoic acid + NADH + H+ (R08146, EC 1.2.1.3). Catalysed by aldehyde dehydrogenase (NAD+): AASFL403_07780, AASFL403_09455, AASFL403_17140.
  L-Threonine <=> 2-Oxobutanoate. L-Threonine <=> 2-Oxobutanoate + Ammonia (R00996, EC 4.3.1.19). Catalysed by threonine dehydratase: ilvA (AASFL403_15710).
  7,8-Dihydroneopterin 3'-triphosphate <=> 6-Pyruvoyltetrahydropterin. 7,8-Dihydroneopterin 3'-triphosphate <=> 6-Pyruvoyltetrahydropterin + Triphosphate (R04286, EC 4.2.3.12). Catalysed by 6-pyruvoyltetrahydropterin/6-carboxytetrahydropterin synthase: queD.
  Ammonia <=> L-Glutamine. ATP + L-Glutamate + Ammonia <=> ADP + Orthophosphate + L-Glutamine (R00253, EC 6.3.1.2). Catalysed by glutamine synthetase: glnA (AASFL403_06020), glnA (AASFL403_12450).
  (2R)-3-Sulfolactate <=> 3-Sulfopyruvate. (2R)-3-Sulfolactate + NAD+ <=> 3-Sulfopyruvate + NADH + H+ (R07136, EC 1.1.1.37). Catalysed by malate dehydrogenase: mdh.
  L-Arginine <=> L-Ornithine + Urea. L-Arginine + H2O <=> L-Ornithine + Urea (R00551, EC 3.5.3.1). Catalysed by arginase: AASFL403_08745.
  L-Aspartate 4-semialdehyde <=> L-2,4-Diaminobutanoate. L-Glutamate + L-Aspartate 4-semialdehyde <=> 2-Oxoglutarate + L-2,4-Diaminobutanoate (R06977, EC 2.6.1.76). Catalysed by diaminobutyrate-2-oxoglutarate transaminase: AASFL403_08185.
  3-Oxopropanoate <=> Acetyl-CoA. 3-Oxopropanoate + CoA + NAD+ <=> Acetyl-CoA + CO2 + NADH + H+ (R00705, EC 1.2.1.18, 1.2.1.27). Catalysed by malonate-semialdehyde dehydrogenase (acetylating) / methylmalonate-semialdehyde dehydrogenase: iolA (AASFL403_01520).
  3-Oxopropanoate <=> Acetyl-CoA. 3-Oxopropanoate + CoA + NADP+ <=> Acetyl-CoA + CO2 + NADPH + H+ (R00706, EC 1.2.1.18). Catalysed by malonate-semialdehyde dehydrogenase (acetylating) / methylmalonate-semialdehyde dehydrogenase: iolA.
  O-Phospho-L-homoserine <=> L-Threonine. O-Phospho-L-homoserine + H2O <=> L-Threonine + Orthophosphate (R01466, EC 4.2.3.1). Catalysed by threonine synthase: thrC (AASFL403_02775), AASFL403_08530.
  Ascorbate <=> L-Ascorbate 6-phosphate. Protein N(pi)-phospho-L-histidine + Ascorbate <=> Protein histidine + L-Ascorbate 6-phosphate (R07671, EC 2.7.1.194). Catalysed by ascorbate PTS system EIIB component: AASFL403_19465; ascorbate PTS system EIIC component: AASFL403_19470.
  L-Xylulose 5-phosphate <=> L-Ribulose 5-phosphate. L-Ribulose 5-phosphate <=> L-Xylulose 5-phosphate (R03244, EC 5.1.3.22). Catalysed by L-ribulose-5-phosphate 3-epimerase: AASFL403_15225.
  L-Ribulose 5-phosphate <=> D-Xylulose 5-phosphate (R05850, EC 5.1.3.4). Catalysed by L-ribulose-5-phosphate 4-epimerase: araD (AASFL403_19190).
  Acetoacetate <=> Acetone. Acetoacetate <=> Acetone + CO2 (R01366, EC 4.1.1.4). Catalysed by acetoacetate decarboxylase: adc (AASFL403_16600).
  L-Serine <=> Pyruvate. L-Serine <=> Pyruvate + Ammonia (R00220, EC 4.3.1.17, 4.3.1.19). Catalysed by L-serine dehydratase: sdaAB (AASFL403_03145), sdaAA (AASFL403_03150); threonine dehydratase: ilvA.
  3-Aminopropanal <=> beta-Alanine. 3-Aminopropanal + NAD+ + H2O <=> beta-Alanine + NADH + H+ (R00904, EC 1.2.1.3). Catalysed by aldehyde dehydrogenase (NAD+): AASFL403_07780, AASFL403_09455, AASFL403_17140.
  Decaprenol phosphate + UDP-N-acetyl-D-glucosamine <=> GlcNAc-pyrophosphoryldecaprenol. UDP-N-acetyl-D-glucosamine + Decaprenol phosphate <=> UMP + GlcNAc-pyrophosphoryldecaprenol (R12075, EC 2.7.8.35). Catalysed by UDP-GlcNAc:undecaprenyl-phosphate/decaprenyl-phosphate GlcNAc-1-phosphate transferase: AASFL403_21745.
  S-Adenosyl-L-homocysteine <=> L-Homocysteine. S-Adenosyl-L-homocysteine + H2O <=> Adenosine + L-Homocysteine (R00192, EC 3.13.2.1). Catalysed by adenosylhomocysteinase: AASFL403_03635.
  1D-myo-Inositol 3-phosphate <=> myo-Inositol. 1D-myo-Inositol 3-phosphate + H2O <=> myo-Inositol + Orthophosphate (R01187, EC 3.1.3.25). Catalysed by myo-inositol-1(or 4)-monophosphatase: AASFL403_16215.

This pathway is Metabolic pathways - Paenibacillus nuruki.
KEGG pathway pnk01100
